One subsystem of Lactobacillus rhamnosus strain Lrh29 (Tjmoutinho/Lactobacillus), a genome-scale metabolic model of Lacticaseibacillus rhamnosus: 45 reactions and 42 genes.
The model file names no subsystems; reactions are grouped by the subsystem or pathway that their identifiers have in BiGG, VMH, KEGG or MetaCyc, so a group may be only a fragment of its pathway.

- ATP + CMP + H+ ⇌ ADP + CDP in the cytosol. ATP:CMP phosphotransferase (EC 2.7.4.14, 2.7.4.25), encoded by 47715_._141_._peg_._3018.
- CDP + trdrd → H2O + dCDP + trdox in the cytosol. 2'-Deoxycytidine diphosphate:oxidized-thioredoxin 2'-oxidoreductase (EC 1.17.4.1), encoded by 47715_._141_._peg_._1884 and 47715_._141_._peg_._1885 and 47715_._141_._peg_._2507.
- ATP + dCDP ⇌ ADP + dCTP in the cytosol. ATP:dCDP phosphotransferase (EC 2.7.4.6), encoded by 47715_._141_._peg_._2496.
- 2 H2O + dCTP ⇌ PPi + NH3 + H+ + dUMP in the cytosol. dCTP aminohydrolase (dUMP-forming) (EC 3.5.4.30), encoded by 47715_._141_._peg_._437.
- ATP + Deoxyuridine ⇌ ADP + H+ + dUMP in the cytosol. ATP:deoxyuridine 5'-phosphotransferase (EC 2.7.1.21), encoded by 47715_._141_._peg_._1877.
- ATP + H+ + dUMP ⇌ ADP + dUDP in the cytosol. ATP:dUMP phosphotransferase (EC 2.7.4.4, 2.7.4.9), encoded by 47715_._141_._peg_._742.
- ATP + dUDP ⇌ ADP + dUTP in the cytosol. ATP:dUDP phosphotransferase (EC 2.7.4.6), encoded by 47715_._141_._peg_._2496.
- H2O + dUTP → PPi + 2 H+ + dUMP in the cytosol. dUTP nucleotidohydrolase (EC 3.6.1.19, 3.6.1.23), encoded by 47715_._141_._peg_._1562 or 47715_._141_._peg_._388.
- 5-10-Methylenetetrahydrofolate + dUMP → dTMP + Dihydrofolate in the cytosol. 5,10-Methylenetetrahydrofolate:dUMP C-methyltransferase (EC 2.1.1.45), encoded by 47715_._141_._peg_._2392.
- ATP + Thymidine ⇌ ADP + H+ + dTMP in the cytosol. ATP:thymidine 5'-phosphotransferase (EC 2.7.1.21), encoded by 47715_._141_._peg_._1877.
- ATP + H+ + dTMP ⇌ ADP + dTDP in the cytosol. ATP:dTMP phosphotransferase (EC 2.7.4.12, 2.7.4.13, 2.7.4.9), encoded by 47715_._141_._peg_._2724.
- ATP + dTDP ⇌ ADP + TTP in the cytosol. ATP:dTDP phosphotransferase (EC 2.7.4.6), encoded by 47715_._141_._peg_._2496.
- ATP + H+ + dCMP ⇌ ADP + dCDP in the cytosol. ATP:dCMP phosphotransferase (EC 2.7.4.14, 2.7.4.25), encoded by 47715_._141_._peg_._3018.
- NADPH + H+ + trdox ⇌ NADP + trdrd in the cytosol. NADPH:oxidized-thioredoxin oxidoreductase (EC 1.6.4.5, 1.8.1.9), encoded by 47715_._141_._peg_._2113 or 47715_._141_._peg_._2514 or 47715_._141_._peg_._2529 or 47715_._141_._peg_._751.
- CTP + trdrd → H2O + dCTP + trdox in the cytosol. 2'-Deoxyuridine 5'-triphosphate:oxydized-thioredoxin 2'-oxidoreductase (EC 1.17.4.2), encoded by 47715_._141_._peg_._275.
- UTP + trdrd → H2O + dUTP + trdox in the cytosol. 2'-Deoxyuridine 5'-triphosphate:oxydized-thioredoxin 2'-oxidoreductase (EC 1.17.4.2), encoded by 47715_._141_._peg_._275.
- UDP + trdrd → H2O + dUDP + trdox in the cytosol. 2'-Deoxyuridine 5'-diphosphate:oxidized-thioredoxin 2'-oxidoreductase (EC 1.17.4.1), encoded by 47715_._141_._peg_._1884 and 47715_._141_._peg_._1885 and 47715_._141_._peg_._2507.
- ATP + CDP ⇌ ADP + CTP in the cytosol. ATP:CDP phosphotransferase (EC 2.7.4.6), encoded by 47715_._141_._peg_._2496.
- ATP + NH3 + UTP ⇌ ADP + Phosphate + CTP + 2 H+ in the cytosol. UTP:ammonia ligase(ADP-forming) (EC 6.3.4.2), encoded by 47715_._141_._peg_._1584 or 47715_._141_._peg_._175.
- H2O + H+ + dCMP → NH3 + dUMP in the cytosol. dCMP aminohydrolase (EC 3.5.4.12), encoded by 47715_._141_._peg_._401.
- H2O + S-Dihydroorotate ⇌ H+ + N-Carbamoyl-L-aspartate in the cytosol. (S)-Dihydroorotate amidohydrolase (EC 3.5.2.3), encoded by 47715_._141_._peg_._1075 or 47715_._141_._peg_._1916.
- ITP + Cytidine ⇌ CMP + H+ + IDP in the cytosol. ITP:cytidine 5'-phosphotransferase (EC 2.7.1.48), encoded by 47715_._141_._peg_._3018.
- ITP + Uridine ⇌ H+ + IDP + UMP in the cytosol. ITP:uridine 5'-phosphotransferase (EC 2.7.1.48), encoded by 47715_._141_._peg_._1827.
- GTP + Uridine ⇌ GDP + H+ + UMP in the cytosol. GTP:uridine 5'-phosphotransferase (EC 2.7.1.48), encoded by 47715_._141_._peg_._1827.
- ATP + H+ + UMP ⇌ ADP + UDP in the cytosol. ATP:UMP phosphotransferase (EC 2.7.4.14, 2.7.4.22, 2.7.4.4), encoded by 47715_._141_._peg_._1758 or 47715_._141_._peg_._742.
- ATP + Uridine ⇌ ADP + H+ + UMP in the cytosol. ATP:uridine 5'-phosphotransferase (EC 2.7.1.48), encoded by 47715_._141_._peg_._1827.
- GTP + Cytidine ⇌ GDP + CMP + H+ in the cytosol. GTP:cytidine 5'-phosphotransferase (EC 2.7.1.-, 2.7.1.48), encoded by 47715_._141_._peg_._1827.
- H2O + 2',3'-Cyclic CMP → H+ + 3'-CMP in the cytosol. 2',3'-Cyclic CMP 3'-nucleotidohydrolase (EC 3.1.4.16), encoded by 47715_._141_._peg_._655.
- H2O + 2',3'-Cyclic UMP → H+ + 3'-UMP in the cytosol. 2',3'-Cyclic UMP 3'-nucleotidohydrolase (EC 3.1.4.16), encoded by 47715_._141_._peg_._655.
- H2O + 2 ATP + L-Glutamine + H2CO3 → 2 ADP + Phosphate + L-Glutamate + 2 H+ + Carbamoylphosphate in the cytosol. hydrogen-carbonate:L-glutamine amido-ligase (ADP-forming, carbamate-phosphorylating) (EC 6.3.5.5), encoded by (47715_._141_._peg_._1194 or 47715_._141_._peg_._500) and 47715_._141_._peg_._501.
- L-Aspartate + Carbamoylphosphate → Phosphate + H+ + N-Carbamoyl-L-aspartate in the cytosol. Carbamoyl-phosphate:L-aspartate carbamoyltransferase (EC 2.1.3.2), encoded by 47715_._141_._peg_._1915.
- ATP + Cytidine ⇌ ADP + CMP + H+ in the cytosol. ATP:cytidine 5'-phosphotransferase (EC 2.7.1.-, 2.7.1.213, 2.7.1.48), encoded by 47715_._141_._peg_._1827.
- H2O + H+ + Deoxycytidine → NH3 + Deoxyuridine in the cytosol. Deoxycytidine aminohydrolase (EC 3.5.4.14, 3.5.4.5), encoded by 47715_._141_._peg_._437 or 47715_._141_._peg_._1258.
- Phosphate + Deoxyuridine ⇌ Uracil + deoxyribose-1-phosphate in the cytosol. deoxyuridine:orthophosphate 2-deoxy-D-ribosyltransferase (EC 2.4.2.1, 2.4.2.23, 2.4.2.3), encoded by 47715_._141_._peg_._2016 or 47715_._141_._peg_._1866.
- Uracil + ribose-5-phosphate → H2O + Pseudouridine 5'-phosphate in the cytosol. uracil hydro-lyase (adding D-ribose 5-phosphate;pseudouridine-5'-phosphate-forming) (EC 3.2.-.-, 4.2.1.70), encoded by (47715_._141_._peg_._2251 or 47715_._141_._peg_._2252) and 47715_._141_._peg_._2979 and 47715_._141_._peg_._813.
- Uracil + PRPP → PPi + H+ + UMP in the cytosol. UMP:diphosphate phospho-alpha-D-ribosyltransferase (EC 2.4.2.9), encoded by 47715_._141_._peg_._2452 and 47715_._141_._peg_._455.
- Phosphate + Uridine ⇌ Uracil + Ribose 1-phosphate in the cytosol. Uridine:phosphate alpha-D-ribosyltransferase (EC 2.4.2.2, 2.4.2.3), encoded by 47715_._141_._peg_._1866.
- Phosphate + Cytidine ⇌ Cytosine + Ribose 1-phosphate in the cytosol. Cytidine:orthophosphate alpha-D-ribosyltransferase (EC 2.4.2.2), encoded by 47715_._141_._peg_._1866.
- O2 + S-Dihydroorotate → H2O2 + Orotate in the cytosol. (S)-dihydroorotate:fumarate oxidoreductase (EC 1.3.3.1, 1.3.98.1), encoded by 47715_._141_._peg_._3416.
- PRPP + Orotate → PPi + H+ + Orotidylic acid in the cytosol. Orotidine-5'-phosphate:diphosphate phospho-alpha-D-ribosyl-transferase (EC 2.4.2.10), encoded by 47715_._141_._peg_._504 or 47715_._141_._peg_._1569.
- H+ + Orotidylic acid → CO2 + UMP in the cytosol. orotidine-5'-phosphate carboxy-lyase (UMP-forming) (EC 4.1.1.23), encoded by 47715_._141_._peg_._503.
- H2O + H+ + Cytidine → NH3 + Uridine in the cytosol. Cytidine aminohydrolase (EC 3.5.4.5), encoded by 47715_._141_._peg_._437 or 47715_._141_._peg_._1258.
- ATP + UDP ⇌ ADP + UTP in the cytosol. ATP:UDP phosphotransferase (EC 2.7.4.6), encoded by 47715_._141_._peg_._2496.
- H2O + ATP + L-Glutamine + UTP → ADP + Phosphate + L-Glutamate + CTP + 2 H+ in the cytosol. UTP:L-glutamine amido-ligase (ADP-forming) (EC 6.3.4.2), encoded by 47715_._141_._peg_._1584 or 47715_._141_._peg_._175.
- UTP + Cytidine ⇌ UDP + CMP + H+ in the cytosol. UTP:cytidine 5'-phosphotransferase (EC 2.7.1.48), encoded by 47715_._141_._peg_._1827.

Genes: 47715_._141_._peg_._3018, 47715_._141_._peg_._2496, 47715_._141_._peg_._275, 47715_._141_._peg_._503, 47715_._141_._peg_._401, 47715_._141_._peg_._504, 47715_._141_._peg_._1569, 47715_._141_._peg_._1075, 47715_._141_._peg_._1916, 47715_._141_._peg_._1827, 47715_._141_._peg_._655, 47715_._141_._peg_._1877, 47715_._141_._peg_._2251, 47715_._141_._peg_._2252, 47715_._141_._peg_._2979, 47715_._141_._peg_._813, 47715_._141_._peg_._2452, 47715_._141_._peg_._455, 47715_._141_._peg_._1584, 47715_._141_._peg_._175, 47715_._141_._peg_._1915, 47715_._141_._peg_._1194, 47715_._141_._peg_._500, 47715_._141_._peg_._501, 47715_._141_._peg_._437, 47715_._141_._peg_._1866, 47715_._141_._peg_._742, 47715_._141_._peg_._1258, 47715_._141_._peg_._3416, 47715_._141_._peg_._1884, 47715_._141_._peg_._1885, 47715_._141_._peg_._2507, 47715_._141_._peg_._1758, 47715_._141_._peg_._2016, 47715_._141_._peg_._1562, 47715_._141_._peg_._388, 47715_._141_._peg_._2724, 47715_._141_._peg_._2113, 47715_._141_._peg_._2514, 47715_._141_._peg_._2529, 47715_._141_._peg_._751, 47715_._141_._peg_._2392

Subsystem: Pyrimidine metabolism